Tropane, piperidine and pyridine alkaloid biosynthesis in an organism that the file does not name
Subsystem of halo_keggmodel_1 (Halo-GEM), a genome-scale metabolic model of an organism that the file does not name. It holds 4 reactions and 7 genes.

reaction | equation | compartment | EC | gene rule | PMID
L-Phenylalanine:2-oxoglutarate aminotransferase | 2-Oxoglutarate + L-Phenylalanine <-> L-Glutamate + Phenylpyruvate | system | 2.6.1.1, 2.6.1.5, 2.6.1.9, 2.6.1.57 | g1277 or g2636 or g2312 or g3648 | -
L-pipecolate:NADP+ 2-oxidoreductase | NADP+ + L-Pipecolate <-> NADPH + H+ + Delta1-Piperideine-2-carboxylate | system | 1.5.1.1, 1.5.1.21 | g2834 or g1334 | -
L-Hyoscyamine,2-oxoglytarate:oxygen oxidoreductase ((6S)-hydroxylating) | Oxygen + 2-Oxoglutarate + L-Hyoscyamine <-> CO2 + Succinate + (6S)-Hydroxyhyoscyamine | system | 1.14.11.11 | g2857 | -
(S)-2-amino-6-oxohexanoate hydro-lyase (spontaneous) | H2O + (S)-2,3,4,5-Tetrahydropyridine-2-carboxylate <-> L-2-Aminoadipate 6-semialdehyde | system | 1.2.1.31, 1.4.1.18 | - | -

Genes: g1277, g2636, g2312, g3648, g2834, g1334, g2857